Path2Models BMID000000141031: Fatty acid biosynthesis
Organism: Bacillus thuringiensis serovar chinensis CT-43
43 reactions and 25 genes.
The model assigns no subsystems; reactions are grouped by the KEGG pathway of their KEGG reaction, so a group may be only a fragment of its pathway. Arrows are two-way because the pipeline did not curate directions.

1. R07765, EC 1.3.1.93
   H(+) + NADH(2-) + (2E)-Octadecenoyl-[acp] <=> Octadecanoyl-[acyl-carrier protein] + NAD(+)  (intracellular)
   Genes: CT43_CH1154

2. Hexadecanoyl-[acyl-carrier protein]:malonyl-CoA C-acyltransferase(decarboxylating, oxoacyl- and enoyl-reducing), EC 1.3.1.9, 2.3.1.86
   H(+) + NADH(2-) + trans-Hexadec-2-enoyl-[acp] <=> NAD(+) + palmitoyl-[acyl-carrier protein]  (intracellular)
   Genes: CT43_CH1154

3. R07762, EC 2.3.1.179, 2.3.1.199, 2.3.1.41
   CO(2) + 3-Oxostearoyl-[acp] + holo-[acyl-carrier protein] <=> carboxyacetyl-[acyl-carrier protein] + palmitoyl-[acyl-carrier protein]  (intracellular)
   Genes: CT43_CH1111

4. Hexadecanoyl-[acyl-carrier protein:malonyl-CoA C-acyltransferase(decarboxylating, oxoacyl- and enoyl-reducing and thioester-hydrolysing), EC 1.3.1.10, 2.3.1.85
   H(+) + trans-Hexadec-2-enoyl-[acp] + NADPH <=> NADP(+) + palmitoyl-[acyl-carrier protein]  (intracellular)
   Genes: CT43_CH1154

5. R07763, EC 1.1.1.100
   H(+) + 3-Oxostearoyl-[acp] + NADPH <=> 3-Hydroxyoctadecanoyl-[acp] + NADP(+)  (intracellular)
   Genes: CT43_CH0161 or CT43_CH1015 or CT43_CH1913 or CT43_CH3251 or CT43_CH3310 or CT43_CH3499 or CT43_CH3728 or CT43_CH3851 or CT43_CH4645

6. R07764, EC 4.2.1.134
   H2O + (2E)-Octadecenoyl-[acp] <=> 3-Hydroxyoctadecanoyl-[acp]  (intracellular)
   Genes: CT43_CH2893 or CT43_CH5318

7. (3R)-3-Hydroxypalmitoyl-[acyl-carrier-protein]:NADP+ oxidoreductase, EC 1.1.1.100, 2.3.1.85, 2.3.1.86
   H(+) + 3-oxopalmitoyl-[acyl-carrier protein] + NADPH <=> (3R)-3-Hydroxypalmitoyl-[acyl-carrier protein] + NADP(+)  (intracellular)
   Genes: CT43_CH0161 or CT43_CH1015 or CT43_CH1913 or CT43_CH3251 or CT43_CH3310 or CT43_CH3499 or CT43_CH3728 or CT43_CH3851 or CT43_CH4645

8. (3R)-3-Hydroxypalmitoyl-[acyl-carrier-protein] hydro-lyase, EC 2.3.1.85, 2.3.1.86, 4.2.1.59, 4.2.1.61
   H2O + trans-Hexadec-2-enoyl-[acp] <=> (3R)-3-Hydroxypalmitoyl-[acyl-carrier protein]  (intracellular)
   Genes: CT43_CH2893 or CT43_CH5318

9. (3R)-3-Hydroxytetradecanoyl-[acyl-carrier-protein]:NADP+ oxidoreductase, EC 1.1.1.100, 2.3.1.85, 2.3.1.86
   H(+) + 3-Oxotetradecanoyl-[acp] + NADPH <=> (3R)-3-Hydroxytetradecanoyl-[acyl-carrier protein] + NADP(+)  (intracellular)
   Genes: CT43_CH0161 or CT43_CH1015 or CT43_CH1913 or CT43_CH3251 or CT43_CH3310 or CT43_CH3499 or CT43_CH3728 or CT43_CH3851 or CT43_CH4645

10. (3R)-3-Hydroxypalmitoyl-[acyl-carrier-protein] hydro-lyase, EC 2.3.1.85, 2.3.1.86, 4.2.1.59, 4.2.1.61
   H2O + trans-Tetradec-2-enoyl-[acp] <=> (3R)-3-Hydroxytetradecanoyl-[acyl-carrier protein]  (intracellular)
   Genes: CT43_CH2893 or CT43_CH5318

11. (3R)-3-Hydroxydodecanoyl-[acyl-carrier-protein]:NADP+ oxidoreductase, EC 1.1.1.100, 2.3.1.85, 2.3.1.86
   H(+) + 3-Oxododecanoyl-[acp] + NADPH <=> (R)-3-Hydroxydodecanoyl-[acp] + NADP(+)  (intracellular)
   Genes: CT43_CH0161 or CT43_CH1015 or CT43_CH1913 or CT43_CH3251 or CT43_CH3310 or CT43_CH3499 or CT43_CH3728 or CT43_CH3851 or CT43_CH4645

12. (3R)-3-Hydroxybutanoyl-[acyl-carrier-protein] hydro-lyase, EC 2.3.1.85, 2.3.1.86, 4.2.1.58, 4.2.1.59, 4.2.1.60, 4.2.1.61
   H2O + trans-Dodec-2-enoyl-[acp] <=> (R)-3-Hydroxydodecanoyl-[acp]  (intracellular)
   Genes: CT43_CH2893 or CT43_CH5318

13. (3R)-3-Hydroxydecanoyl-[acyl-carrier-protein]:NADP+ oxidoreductase, EC 1.1.1.100, 2.3.1.85, 2.3.1.86
   H(+) + 3-Oxodecanoyl-[acp] + NADPH <=> (3R)-3-Hydroxydecanoyl-[acyl-carrier protein] + NADP(+)  (intracellular)
   Genes: CT43_CH0161 or CT43_CH1015 or CT43_CH1913 or CT43_CH3251 or CT43_CH3310 or CT43_CH3499 or CT43_CH3728 or CT43_CH3851 or CT43_CH4645

14. (3R)-3-Hydroxybutanoyl-[acyl-carrier-protein] hydro-lyase, EC 2.3.1.85, 2.3.1.86, 4.2.1.58, 4.2.1.59, 4.2.1.60, 4.2.1.61
   H2O + trans-Dec-2-enoyl-[acp] <=> (3R)-3-Hydroxydecanoyl-[acyl-carrier protein]  (intracellular)
   Genes: CT43_CH2893 or CT43_CH5318

15. (3R)-3-Hydroxyoctanoyl-[acyl-carrier-protein]:NADP+ oxidoreductase, EC 1.1.1.100, 2.3.1.85, 2.3.1.86
   H(+) + 3-Oxooctanoyl-[acp] + NADPH <=> (3R)-3-Hydroxyoctanoyl-[acyl-carrier protein] + NADP(+)  (intracellular)
   Genes: CT43_CH0161 or CT43_CH1015 or CT43_CH1913 or CT43_CH3251 or CT43_CH3310 or CT43_CH3499 or CT43_CH3728 or CT43_CH3851 or CT43_CH4645

16. (3R)-3-Hydroxybutanoyl-[acyl-carrier-protein] hydro-lyase, EC 2.3.1.85, 2.3.1.86, 4.2.1.58, 4.2.1.59, 4.2.1.61
   H2O + trans-Oct-2-enoyl-[acp] <=> (3R)-3-Hydroxyoctanoyl-[acyl-carrier protein]  (intracellular)
   Genes: CT43_CH2893 or CT43_CH5318

17. (3R)-3-Hydroxyhexanoyl-[acyl-carrier-protein]:NADP+ oxidoreductase, EC 1.1.1.100, 2.3.1.85, 2.3.1.86
   H(+) + 3-Oxohexanoyl-[acp] + NADPH <=> (R)-3-Hydroxyhexanoyl-[acp] + NADP(+)  (intracellular)
   Genes: CT43_CH0161 or CT43_CH1015 or CT43_CH1913 or CT43_CH3251 or CT43_CH3310 or CT43_CH3499 or CT43_CH3728 or CT43_CH3851 or CT43_CH4645

18. (3R)-3-Hydroxybutanoyl-[acyl-carrier-protein] hydro-lyase, EC 2.3.1.85, 2.3.1.86, 4.2.1.58, 4.2.1.59
   H2O + trans-Hex-2-enoyl-[acp] <=> (R)-3-Hydroxyhexanoyl-[acp]  (intracellular)
   Genes: CT43_CH2893 or CT43_CH5318

19. (3R)-3-Hydroxybutanoyl-[acyl-carrier protein]:NADP+ oxidoreductase, EC 1.1.1.100, 2.3.1.85, 2.3.1.86
   H(+) + acetoacetyl-[acyl-carrier protein] + NADPH <=> NADP(+) + (3R)-3-Hydroxybutanoyl-[acyl-carrier protein]  (intracellular)
   Genes: CT43_CH0161 or CT43_CH1015 or CT43_CH1913 or CT43_CH3251 or CT43_CH3310 or CT43_CH3499 or CT43_CH3728 or CT43_CH3851 or CT43_CH4645

20. (3R)-3-Hydroxybutanoyl-[acyl-carrier-protein] hydro-lyase, EC 4.2.1.58, 4.2.1.59
   H2O + But-2-enoyl-[acyl-carrier protein] <=> (3R)-3-Hydroxybutanoyl-[acyl-carrier protein]  (intracellular)
   Genes: CT43_CH2893 or CT43_CH5318

21. Tetradecanoyl-[acyl-carrier protein]:malonyl-CoA C-acyltransferase(decarboxylating, oxoacyl- and enoyl-reducing and thioester-hydrolysing), EC 1.3.1.10, 2.3.1.85
   H(+) + trans-Tetradec-2-enoyl-[acp] + NADPH <=> NADP(+) + myristoyl-[acyl-carrier protein]  (intracellular)
   Genes: CT43_CH1154

22. Tetradecanoyl-[acyl-carrier protein]:malonyl-[acyl-carrier-protein] C-acyltransferase (decarboxylating), EC 2.3.1.179, 2.3.1.180, 2.3.1.41, 2.3.1.85, 2.3.1.86
   CO(2) + 3-oxopalmitoyl-[acyl-carrier protein] + holo-[acyl-carrier protein] <=> carboxyacetyl-[acyl-carrier protein] + myristoyl-[acyl-carrier protein]  (intracellular)
   Genes: CT43_CH1111

23. Acyl-[acyl-carrier-protein]:malonyl-[acyl-carrier-protein] C-acyltransferase (decarboxylating), EC 2.3.1.179, 2.3.1.180, 2.3.1.41, 2.3.1.85, 2.3.1.86
   acetyl-[acyl-carrier protein] + carboxyacetyl-[acyl-carrier protein] <=> acetoacetyl-[acyl-carrier protein] + CO(2) + holo-[acyl-carrier protein]  (intracellular)
   Genes: CT43_CH1110 or CT43_CH1694 or CT43_CH1111

24. acetyl-CoA:[acyl-carrier-protein] S-acetyltransferase, EC 2.3.1.179, 2.3.1.180, 2.3.1.38, 2.3.1.41, 2.3.1.85, 2.3.1.86
   CoA + acetyl-[acyl-carrier protein] <=> acetyl-CoA(4-) + holo-[acyl-carrier protein]  (intracellular)
   Genes: CT43_CH1110 or CT43_CH1694

25. dodecanoyl-[acyl-carrier-protein]:malonyl-[acyl-carrier-protein] C-acyltransferase (decarboxylating), EC 2.3.1.179, 2.3.1.180, 2.3.1.41, 2.3.1.85, 2.3.1.86
   CO(2) + 3-Oxotetradecanoyl-[acp] + holo-[acyl-carrier protein] <=> carboxyacetyl-[acyl-carrier protein] + a dodecanoyl-[acp]  (intracellular)
   Genes: CT43_CH1111

26. Dodecanoyl-[acyl-carrier protein]:malonyl-CoA C-acyltransferase(decarboxylating, oxoacyl- and enoyl-reducing), EC 1.3.1.9, 2.3.1.86
   H(+) + NADH(2-) + trans-Dodec-2-enoyl-[acp] <=> a dodecanoyl-[acp] + NAD(+)  (intracellular)
   Genes: CT43_CH1154

27. Dodecanoyl-[acyl-carrier protein]: malonyl-CoA C-acyltransferase(decarboxylating, oxoacyl- and enoyl-reducing and thioester-hydrolysing), EC 1.3.1.10, 2.3.1.85
   H(+) + trans-Dodec-2-enoyl-[acp] + NADPH <=> NADP(+) + a dodecanoyl-[acp]  (intracellular)
   Genes: CT43_CH1154

28. Decanoyl-[acyl-carrier protein]:malonyl-CoA C-acyltransferase(decarboxylating, oxoacyl- and enoyl-reducing and thioester-hydrolysing), EC 1.3.1.10, 2.3.1.85
   H(+) + trans-Dec-2-enoyl-[acp] + NADPH <=> decanoyl-[acyl-carrier protein] + NADP(+)  (intracellular)
   Genes: CT43_CH1154

29. Decanoyl-[acyl-carrier protein]:malonyl-[acyl-carrier-protein] C-acyltransferase (decarboxylating), EC 2.3.1.179, 2.3.1.180, 2.3.1.41, 2.3.1.85, 2.3.1.86
   CO(2) + 3-Oxododecanoyl-[acp] + holo-[acyl-carrier protein] <=> decanoyl-[acyl-carrier protein] + carboxyacetyl-[acyl-carrier protein]  (intracellular)
   Genes: CT43_CH1111

30. Decanoyl-[acyl-carrier protein]:malonyl-CoA C-acyltransferase(decarboxylating, oxoacyl- and enoyl-reducing), EC 1.3.1.9, 2.3.1.86
   H(+) + NADH(2-) + trans-Dec-2-enoyl-[acp] <=> decanoyl-[acyl-carrier protein] + NAD(+)  (intracellular)
   Genes: CT43_CH1154

31. Tetradecanoyl-[acyl-carrier protein]:malonyl-CoA C-acyltransferase(decarboxylating, oxoacyl- and enoyl-reducing), EC 1.3.1.9, 2.3.1.86
   H(+) + NADH(2-) + trans-Tetradec-2-enoyl-[acp] <=> myristoyl-[acyl-carrier protein] + NAD(+)  (intracellular)
   Genes: CT43_CH1154

32. Octanoyl-[acyl-carrier protein]:malonyl-CoA C-acyltransferase(decarboxylating, oxoacyl- and enoyl-reducing), EC 1.3.1.9, 2.3.1.86
   H(+) + NADH(2-) + trans-Oct-2-enoyl-[acp] <=> NAD(+) + octanoyl-[acyl-carrier protein]  (intracellular)
   Genes: CT43_CH1154

33. Hexanoyl-[acyl-carrier protein]:malonyl-CoA C-acyltransferase(decarboxylating, oxoacyl- and enoyl-reducing), EC 1.3.1.9, 2.3.1.86
   H(+) + NADH(2-) + trans-Hex-2-enoyl-[acp] <=> Hexanoyl-[acp] + NAD(+)  (intracellular)
   Genes: CT43_CH1154

34. hexanoyl-[acyl-carrier protein]:malonyl-[acyl-carrier-protein] C-acyltransferase (decarboxylating), EC 2.3.1.179, 2.3.1.180, 2.3.1.41, 2.3.1.85, 2.3.1.86
   CO(2) + 3-Oxooctanoyl-[acp] + holo-[acyl-carrier protein] <=> carboxyacetyl-[acyl-carrier protein] + Hexanoyl-[acp]  (intracellular)
   Genes: CT43_CH1111

35. Hexanoyl-[acyl-carrier protein]:oxoacyl- and enoyl-reducing and thioester-hydrolysing), EC 1.3.1.10, 2.3.1.85
   H(+) + trans-Hex-2-enoyl-[acp] + NADPH <=> Hexanoyl-[acp] + NADP(+)  (intracellular)
   Genes: CT43_CH1154

36. Octanoyl-[acyl-carrier protein]:malonyl-CoA C-acyltransferase(decarboxylating, oxoacyl- and enoyl-reducing and thioester-hydrolysing), EC 1.3.1.10, 2.3.1.85
   H(+) + trans-Oct-2-enoyl-[acp] + NADPH <=> NADP(+) + octanoyl-[acyl-carrier protein]  (intracellular)
   Genes: CT43_CH1154

37. Butyryl-[acyl-carrier protein]:malonyl-CoA C-acyltransferase(decarboxylating, oxoacyl- and enoyl-reducing and thioester-hydrolysing), EC 1.3.1.10
   H(+) + But-2-enoyl-[acyl-carrier protein] + NADPH <=> Butyryl-[acp] + NADP(+)  (intracellular)
   Genes: CT43_CH1154

38. butyryl-[acyl-carrier protein]:malonyl-[acyl-carrier-protein] C-acyltransferase (decarboxylating), EC 2.3.1.179, 2.3.1.180, 2.3.1.41, 2.3.1.85, 2.3.1.86
   CO(2) + 3-Oxohexanoyl-[acp] + holo-[acyl-carrier protein] <=> carboxyacetyl-[acyl-carrier protein] + Butyryl-[acp]  (intracellular)
   Genes: CT43_CH1111

39. Butyryl-[acyl-carrier protein]:malonyl-CoA C-acyltransferase(decarboxylating, oxoacyl- and enoyl-reducing), EC 1.3.1.9, 2.3.1.86
   H(+) + NADH(2-) + But-2-enoyl-[acyl-carrier protein] <=> Butyryl-[acp] + NAD(+)  (intracellular)
   Genes: CT43_CH1154

40. Octanoyl-[acyl-carrier protein]:malonyl-[acyl-carrier-protein] C-acyltransferase (decarboxylating), EC 2.3.1.179, 2.3.1.180, 2.3.1.41, 2.3.1.85, 2.3.1.86
   CO(2) + 3-Oxodecanoyl-[acp] + holo-[acyl-carrier protein] <=> carboxyacetyl-[acyl-carrier protein] + octanoyl-[acyl-carrier protein]  (intracellular)
   Genes: CT43_CH1111

41. Malonyl-CoA:[acyl-carrier-protein] S-malonyltransferase, EC 2.3.1.0, 2.3.1.39, 2.3.1.85, 2.3.1.86
   CoA + carboxyacetyl-[acyl-carrier protein] <=> malonyl-CoA(5-) + holo-[acyl-carrier protein]  (intracellular)
   Genes: CT43_CH3852

42. Acetyl-CoA:carbon-dioxide ligase (ADP-forming), EC 6.4.1.2
   H(+) + malonyl-CoA(5-) + ADP + phosphate <=> acetyl-CoA(4-) + ATP + bicarbonate  (intracellular)
   Genes: CT43_CH2468 or CT43_CH2469 or CT43_CH2983 or CT43_CH4198 or CT43_CH4199 or CT43_CH4620 or CT43_CH4621

43. Palmitate:CoA ligase (AMP-forming), EC 6.2.1.12, 6.2.1.3
   diphosphate(3-) + AMP + palmitoyl-CoA <=> palmitate + CoA + ATP  (intracellular)
   Genes: CT43_CH1040 or CT43_CH4545

Genes: CT43_CH1154, CT43_CH2893, CT43_CH5318, CT43_CH1111, CT43_CH0161, CT43_CH1015, CT43_CH1913, CT43_CH3251, CT43_CH3310, CT43_CH3499, CT43_CH3728, CT43_CH3851, CT43_CH4645, CT43_CH1110, CT43_CH1694, CT43_CH3852, CT43_CH1040, CT43_CH4545, CT43_CH2468, CT43_CH2469, CT43_CH2983, CT43_CH4198, CT43_CH4199, CT43_CH4620, CT43_CH4621